AGORA2 Enterococcus faecalis 7330259 5: Lysine metabolism
Organism: Enterococcus faecalis 7330259 5
7 reactions and 7 genes.

1. 4-hydroxy-tetrahydrodipicolinate synthase
   L-Aspartate 4-semialdehyde + Pyruvate <-> 4-hydroxy-tetrahydrodipicolinate + Water + proton  (cytosol)
   Genes: 1151202.3.130.peg or 1151202.3.2078.peg

2. 4-hydroxy-tetrahydrodipicolinate reductase
   4-hydroxy-tetrahydrodipicolinate + proton + Nicotinamide adenine dinucleotide - reduced <-> Water + Nicotinamide adenine dinucleotide + 2,3,4,5-Tetrahydrodipicolinate  (cytosol)
   Genes: 1151202.3.424.peg

3. L,L-diaminopimelate aminotransferase (irreversible)
   L-glutamate + Water + proton + 2,3,4,5-Tetrahydrodipicolinate -> LL-2,6-Diaminoheptanedioate + 2-Oxoglutarate  (cytosol)
   Genes: 1151202.3.82.peg

4. diaminopimelate epimerase, EC 5.1.1.7
   LL-2,6-Diaminoheptanedioate <-> meso-2,6-Diaminoheptanedioate  (cytosol)
   Genes: Q9Y_RS17580

5. Acetyl-L,L-diaminopimelate aminotransferase, EC 2.6.1.-
   2-Oxoglutarate + N6-Acetyl-LL-2,6-diaminoheptanedioate <-> N Acetyl L 2 amino 6 oxopimelate + L-glutamate  (cytosol)
   Genes: 1151202.3.83.peg

6. N-acetyl-L,L-diaminopimelate deacetylase irreversible
   Water + N6-Acetyl-LL-2,6-diaminoheptanedioate -> LL-2,6-Diaminoheptanedioate + Acetate  (cytosol)
   Genes: 1151202.3.2743_17.peg

7. lysine decarboxylase, EC 4.1.1.18
   proton + L-lysine -> 1,5-Diaminopentane + Carbon dioxide  (cytosol)